Inorganic Ion Transport and Metabolism in an organism or community that the file does not name
Subsystem of SRR9219980.asm1 (Gibbons-Lab/2021_microbiome_course_data), a genome-scale metabolic model of an organism or community that the file does not name. It holds 57 reactions and 66 genes.
The model file names no subsystems; reactions are grouped by the subsystem or pathway that their identifiers have in BiGG, VMH, KEGG or MetaCyc, so a group may be only a fragment of its pathway.

1. Calcium (Ca+2) transport out via proton antiport (periplasm)
   Calcium [cytosol] + H+ [periplasm] -> Calcium [periplasm] + H+ [cytosol]
   Genes: k141_4_55
   MetaNetX MNXR96437

2. Chloride transport out via proton antiport (2:1) (periplasm)
   2 Chloride [cytosol] + H+ [periplasm] -> 2 Chloride [periplasm] + H+ [cytosol]
   Genes: k141_67_8
   Rhea 29567, 29568; MetaNetX MNXR96796

3. Copper (Cu+2) ABC transporter (periplasm), EC 3.6.3.4
   ATP [cytosol] + Copper [cytosol] + H2O [cytosol] -> ADP [cytosol] + Copper [periplasm] + H+ [cytosol] + Phosphate [cytosol]
   Genes: k141_175_97 or k141_89_2
   Rhea 10376, 10377; MetaNetX MNXR96950

4. Iron transport from ferric-dicitrate via ABC system (periplasm)
   ATP [cytosol] + Fe(III)dicitrate [periplasm] + H2O [cytosol] -> ADP [cytosol] + 2 Citrate [cytosol] + Iron (Fe3+) [cytosol] + H+ [cytosol] + Phosphate [cytosol]
   Genes: k141_207_9 or k141_225_31 or (k141_164_14 and k141_212_34) or (k141_207_7 and k141_207_9 and k141_212_34)
   MetaNetX MNXR99508

5. Fe-enterobactin transport via ABC system (periplasm), EC 3.6.3.34
   ATP [cytosol] + Fe-enterobactin [periplasm] + H2O [cytosol] -> ADP [cytosol] + Fe-enterobactin [cytosol] + H+ [cytosol] + Phosphate [cytosol]
   Genes: k141_207_7 and k141_207_8 and k141_207_9
   MetaNetX MNXR99546

6. Fe-enterobactin reduction (Fe(III)-unloading)
   2 Fe-enterobactin + Reduced riboflavin -> 2 Enterochelin + 2 Fe2+ + 2 H+ + Riboflavin C17H20N4O6  (cytosol)
   MetaNetX MNXR99545

7. Iron (Fe+2) transport out via proton antiport (periplasm)
   Fe2+ [cytosol] + H+ [periplasm] -> Fe2+ [periplasm] + H+ [cytosol]
   Genes: k141_122_20
   Rhea 29439, 29440; MetaNetX MNXR99506

8. Iron (II) transport via ABC system (periplasm)
   ATP [cytosol] + Fe2+ [periplasm] + H2O [cytosol] -> ADP [cytosol] + Fe2+ [cytosol] + H+ [cytosol] + Phosphate [cytosol]
   Genes: k141_133_7 or k141_33_58
   MetaNetX MNXR99504

9. Iron (II) transport in via proton symport (periplasm)
   Fe2+ [periplasm] + H+ [periplasm] -> Fe2+ [cytosol] + H+ [cytosol]
   Genes: k141_177_45
   Rhea 29579, 29580; MetaNetX MNXR99501

10. Ferroxidase, EC 1.16.3.1
   4 Fe2+ + 4 H+ + O2 -> 4 Iron (Fe3+) + 2 H2O  (periplasm)
   Rhea 11148, 11149; KEGG R00078; MetaNetX MNXR99561

11. Iron (III) transport via ABC system (periplasm to cytoplasm), EC 3.6.3.30
   ATP [cytosol] + Iron (Fe3+) [periplasm] + H2O [cytosol] -> ADP [cytosol] + Iron (Fe3+) [cytosol] + H+ [cytosol] + Phosphate [cytosol]
   Genes: k141_169_8 or (k141_169_8 and k141_1_3) or (k141_169_8 and k141_215_70)
   Rhea 12332, 12333; MetaNetX MNXR99525

12. Enterochelin transport (secretion periplasm)
   Enterochelin [periplasm] + H+ [periplasm] -> Enterochelin [extracellular space] + H+ [cytosol]
   MetaNetX MNXR99548

13. Hydrogen sulfide oxidation
   Hydrogen sulfide + 2 O2 -> 2 H+ + Sulfate  (cytosol)
   Genes: none (spontaneous)
   MetaNetX MNXR100493

14. Mercury (Hg+2) ABC transporter (periplasm)
   ATP [cytosol] + H2O [cytosol] + Mercury charged 2 [cytosol] -> ADP [cytosol] + H+ [cytosol] + Mercury charged 2 [periplasm] + Phosphate [cytosol]
   Genes: k141_89_2
   MetaNetX MNXR100623

15. Mercury (Hg+2) transport out via proton antiport (periplasm)
   H+ [periplasm] + Mercury charged 2 [cytosol] -> H+ [cytosol] + Mercury charged 2 [periplasm]
   Genes: k141_122_20
   MetaNetX MNXR100624

16. Magnesium (+2) transport in via diffusion
   Magnesium [periplasm] -> Magnesium [cytosol]
   Genes: k141_143_7 or k141_4_56
   Rhea 29827, 29828; MetaNetX MNXR101507

17. Magnesium (Mg+2) ABC transporter (ubtake, periplasm), EC 3.6.3.2
   ATP [cytosol] + H2O [cytosol] + Magnesium [periplasm] -> ADP [cytosol] + H+ [cytosol] + Magnesium [cytosol] + Phosphate [cytosol]
   Genes: k141_143_7 or k141_162_18 or k141_209_13
   Rhea 10260, 10261; MetaNetX MNXR101505

18. Molybdate transport via ABC system (periplasm), EC 3.6.3.29
   ATP [cytosol] + H2O [cytosol] + Molybdate [periplasm] -> ADP [cytosol] + H+ [cytosol] + Molybdate [cytosol] + Phosphate [cytosol]
   Genes: k141_169_7 or (k141_169_7 and k141_249_40) or (k141_169_8 and k141_249_40) or (k141_99_31 and k141_99_32 and k141_99_33) or (k141_99_29 and k141_99_31 and k141_99_32 and k141_99_33)
   Rhea 22020, 22021; MetaNetX MNXR101689

19. Sodium proton antiporter (H:NA is 2) (periplasm)
   2 H+ [periplasm] + Sodium [cytosol] -> 2 H+ [cytosol] + Sodium [periplasm]
   Genes: k141_186_22
   Rhea 29251, 29252; MetaNetX MNXR101915

20. Sodium transport out via proton antiport (cytoplasm to periplasm)
   H+ [periplasm] + Sodium [cytosol] -> H+ [cytosol] + Sodium [periplasm]
   Genes: k141_96_6
   Rhea 29419, 29420; MetaNetX MNXR101803

21. Ammonia reversible transport (periplasm)
   Ammonium [periplasm] <-> Ammonium [cytosol]
   Genes: k141_104_21 or k141_110_25 or k141_209_6 (can also be spontaneous)
   Rhea 28747, 28748; MetaNetX MNXR101950

22. Nitrite transport in via proton symport, reversible (periplasm)
   H+ [periplasm] + Nitrite [periplasm] -> H+ [cytosol] + Nitrite [cytosol]
   Genes: k141_71_11 or k141_71_12
   MetaNetX MNXR101984

23. O2 transport via diffusion (periplasm)
   O2 [periplasm] <-> O2 [cytosol]
   Genes: none (spontaneous)
   MetaNetX MNXR102090

24. Phosphate reversible transport via symport (periplasm)
   H+ [periplasm] + Phosphate [periplasm] -> H+ [cytosol] + Phosphate [cytosol]
   Genes: k141_241_19
   Rhea 29939, 29940; MetaNetX MNXR102872

25. Phosphate transport via ABC system (uptake, periplasm), EC 3.6.3.27
   ATP [cytosol] + H2O [cytosol] + Phosphate [periplasm] -> ADP [cytosol] + H+ [cytosol] + 2 Phosphate [cytosol]
   Genes: (k141_196_10 and k141_196_12) or (k141_196_11 and k141_196_12) or (k141_196_10 and k141_196_11 and k141_196_12) or (k141_196_10 and k141_196_12 and k141_196_9)
   Rhea 24440, 24441; MetaNetX MNXR102870

26. Salmochelin S4 Fe III transport via ABC system periplasm
   ATP [cytosol] + H2O [cytosol] + Salmochelin-S4-Fe-III [periplasm] -> ADP [cytosol] + H+ [cytosol] + Phosphate [cytosol] + Salmochelin-S4-Fe-III [cytosol]
   Genes: k141_207_7 and k141_207_8 and k141_207_9
   MetaNetX MNXR104256

27. Salmochelin S4 Fe III reduction Fe III unloading
   Reduced riboflavin + 2 Salmochelin-S4-Fe-III -> 2 Fe2+ + 4 H+ + Riboflavin C17H20N4O6 + 2 Salmochelin-S4  (cytosol)
   MetaNetX MNXR104255

28. Salmochelin S4 transport secretion periplasm
   H+ [periplasm] + Salmochelin-S4 [periplasm] -> H+ [cytosol] + Salmochelin-S4 [extracellular space]
   MetaNetX MNXR104261

29. Selenite transport via diffusion, cytosol
   Selenite [extracellular space] <-> Selenite [cytosol]
   Rhea 34891, 34892; MetaNetX MNXR104325

30. Selenatenate transport via ABC system (periplasm)
   ATP [cytosol] + H2O [cytosol] + Selenate [periplasm] -> ADP [cytosol] + H+ [cytosol] + Phosphate [cytosol] + Selenate [cytosol]
   Genes: (k141_1_11 and k141_228_58) or (k141_155_10 and k141_155_11 and k141_4_14) or (k141_99_29 and k141_99_31 and k141_99_33) or (k141_99_29 and k141_99_31 and k141_99_32 and k141_99_33)

31. Selenate reductase
   Menaquinol 8 + Selenate -> H2O + Menaquinone 8 + Selenite  (cytosol)
   Genes: k141_188_108 or k141_226_101 or (k141_226_101 and k141_226_97)
   Rhea 34939, 34940; MetaNetX MNXR104323

32. SELt
   Selenate [extracellular space] <-> Selenate [cytosol]

33. Selenate transport via proton symport (periplasm)
   2 H+ [periplasm] + Selenate [periplasm] -> 2 H+ [cytosol] + Selenate [cytosol]
   Genes: k141_99_29 and k141_99_31 and k141_99_32 and k141_99_33
   MetaNetX MNXR104328

34. Selenite ABC transporter (periplasm)
   ATP [cytosol] + H2O [cytosol] + Selenite [periplasm] -> ADP [cytosol] + H+ [cytosol] + Phosphate [cytosol] + Selenite [cytosol]
   Genes: k141_99_29 and k141_99_31 and k141_99_32 and k141_99_33

35. Selenite transport via proton symport (periplasm)
   H+ [periplasm] + Selenite [periplasm] -> H+ [cytosol] + Selenite [cytosol]
   Genes: k141_99_29 and k141_99_31 and k141_99_32 and k141_99_33
   MetaNetX MNXR104445

36. Sulfate transport in via proton symport (periplasm to cytoplasm)
   H+ [periplasm] + Sulfate [periplasm] -> H+ [cytosol] + Sulfate [cytosol]
   Genes: k141_209_4
   Rhea 28574, 28575; MetaNetX MNXR104466

37. Sulfate transport via ABC system (periplasm), EC 3.6.3.25
   ATP [cytosol] + H2O [cytosol] + Sulfate [periplasm] -> ADP [cytosol] + H+ [cytosol] + Phosphate [cytosol] + Sulfate [cytosol]
   Genes: k141_169_7 or (k141_99_31 and k141_99_32 and k141_99_33) or (k141_99_29 and k141_99_31 and k141_99_32 and k141_99_33)
   Rhea 10192, 10193; MetaNetX MNXR104655

38. Thiosulfate transport via ABC system (periplasm), EC 3.6.3.25
   ATP [cytosol] + H2O [cytosol] + Thiosulfate [periplasm] -> ADP [cytosol] + H+ [cytosol] + Phosphate [cytosol] + Thiosulfate [cytosol]
   Genes: (k141_99_31 and k141_99_32 and k141_99_33) or (k141_99_29 and k141_99_31 and k141_99_32 and k141_99_33)
   Rhea 29871, 29872; MetaNetX MNXR104964

39. Cadmium (Cd+2) ABC transporter (periplasm), EC 3.6.3.3, 3.6.3.46
   ATP [cytosol] + Cadmium [cytosol] + H2O [cytosol] -> ADP [cytosol] + Cadmium [periplasm] + H+ [cytosol] + Phosphate [cytosol]
   Genes: k141_89_2
   Rhea 12132, 12133; MetaNetX MNXR96495

40. Cadmium (+2) transport in via permease (no H+)
   Cadmium [periplasm] -> Cadmium [cytosol]
   Rhea 28707, 28708; MetaNetX MNXR96499

41. Cadmium (Cd+2) transport out via proton antiport (periplasm)
   Cadmium [cytosol] + H+ [periplasm] -> Cadmium [periplasm] + H+ [cytosol]
   Genes: k141_122_20
   Rhea 28739, 28740; MetaNetX MNXR96497

42. Cobalt (Co+2) ABC transporter (periplasm)
   ATP [cytosol] + Co2+ [cytosol] + H2O [cytosol] -> ADP [cytosol] + Co2+ [periplasm] + H+ [cytosol] + Phosphate [cytosol]
   Genes: k141_89_2 or (k141_212_26 and k141_212_27 and k141_93_69 and k141_93_71)
   Rhea 32779, 32780; MetaNetX MNXR96819

43. Cobalt transport in via permease (no H+)
   Co2+ [periplasm] -> Co2+ [cytosol]
   Genes: k141_4_56
   Rhea 28578, 28579; MetaNetX MNXR96821

44. Cobalt (Co+2) transport out via proton antiport (periplasm)
   Co2+ [cytosol] + H+ [periplasm] -> Co2+ [periplasm] + H+ [cytosol]
   Genes: k141_122_20
   MetaNetX MNXR96820

45. Cobalt II transport via ABC system periplasm I
   ATP [cytosol] + Co2+ [periplasm] + H2O [cytosol] -> ADP [cytosol] + Co2+ [cytosol] + H+ [cytosol] + Phosphate [cytosol]
   Genes: (k141_212_27 and k141_93_71) or (k141_212_25 and k141_212_26 and k141_212_27) or (k141_212_26 and k141_212_27 and k141_93_69 and k141_93_71)
   Rhea 32779, 32780; MetaNetX MNXR96862

46. Potassium ABC transporter (periplasm), EC 3.6.3.10, 3.6.3.12
   ATP [cytosol] + H2O [cytosol] + Potassium [periplasm] -> ADP [cytosol] + H+ [cytosol] + Potassium [cytosol] + Phosphate [cytosol]
   Genes: (k141_89_13 and k141_89_14) or (k141_89_13 and k141_89_14 and k141_89_15) or (k141_89_13 and k141_89_14 and k141_89_15 and k141_89_17)
   Rhea 16777, 16778; MetaNetX MNXR100657

47. Potassium transport out via proton antiport (periplasm)
   H+ [periplasm] + Potassium [cytosol] -> H+ [cytosol] + Potassium [periplasm]
   Genes: k141_188_28
   Rhea 29467, 29468; MetaNetX MNXR100939

48. Potassium transport in via proton symport (periplasm)
   H+ [periplasm] + Potassium [periplasm] -> H+ [cytosol] + Potassium [cytosol]
   Genes: k141_172_12
   Rhea 28490, 28491; MetaNetX MNXR100951

49. Manganese (Mn+2) transport out via proton antiport (periplasm)
   H+ [periplasm] + Manganese [cytosol] -> H+ [cytosol] + Manganese [periplasm]
   Genes: k141_122_20
   MetaNetX MNXR101669

50. Manganese Mn2 transport via ABC system periplasm, EC 3.6.3.35
   ATP [cytosol] + H2O [cytosol] + Manganese [periplasm] -> ADP [cytosol] + H+ [cytosol] + Manganese [cytosol] + Phosphate [cytosol]
   Genes: k141_133_7 or (k141_133_6 and k141_133_7 and k141_1_15)
   Rhea 17365, 17366; MetaNetX MNXR101680

51. Nickle (Ni+2) ABC transporter (periplasm), EC 3.6.3.24
   ATP [cytosol] + H2O [cytosol] + Nickel [cytosol] -> ADP [cytosol] + H+ [cytosol] + Nickel [periplasm] + Phosphate [cytosol]
   Genes: k141_89_2
   Rhea 15557, 15558; MetaNetX MNXR101955

52. Nickel (+2) transport in via permease (no H+)
   Nickel [periplasm] -> Nickel [cytosol]
   Genes: k141_4_56
   Rhea 29831, 29832; MetaNetX MNXR101958

53. Nickle (Ni+2) transport out via proton antiport (periplasm)
   H+ [periplasm] + Nickel [cytosol] -> H+ [cytosol] + Nickel [periplasm]
   Genes: k141_122_20
   MetaNetX MNXR101956

54. Nickel transport via ABC system (uptake, periplasm), EC 3.6.3.24
   ATP [cytosol] + H2O [cytosol] + Nickel [periplasm] -> ADP [cytosol] + H+ [cytosol] + Nickel [cytosol] + Phosphate [cytosol]
   Genes: k141_209_13 or (k141_209_95 and k141_214_1) or (k141_212_26 and k141_86_158) or (k141_13_8 and k141_209_95 and k141_214_1) or (k141_212_26 and k141_212_27 and k141_93_69 and k141_93_71)
   Rhea 15557, 15558; MetaNetX MNXR101959

55. Zinc (Zn+2) ABC transporter, efflux (periplasm), EC 3.6.3.5
   ATP [cytosol] + H2O [cytosol] + Zinc [cytosol] -> ADP [cytosol] + H+ [cytosol] + Phosphate [cytosol] + Zinc [periplasm]
   Genes: k141_89_2
   Rhea 20621, 20622; MetaNetX MNXR105277

56. Zinc (Zn+2) transport via ABC system (periplasm), EC 3.6.3.5
   ATP [cytosol] + H2O [cytosol] + Zinc [periplasm] -> ADP [cytosol] + H+ [cytosol] + Phosphate [cytosol] + Zinc [cytosol]
   Genes: k141_133_6 or k141_133_7 or k141_218_9 or (k141_133_6 and k141_133_7) or (k141_133_6 and k141_133_7 and k141_1_15)
   Rhea 29795, 29796; MetaNetX MNXR105281

57. Zinc (Zn+2) transport out via proton antiport (periplasm)
   H+ [periplasm] + Zinc [cytosol] -> H+ [cytosol] + Zinc [periplasm]
   Genes: k141_122_20
   Rhea 28839, 28840; MetaNetX MNXR105278